# Biosynthesis of nucleotide sugars - Candidatus Sarcina troglodytae
KEGG pathway sarj01250
Organism: Candidatus Sarcina troglodytae (Prokaryotes > Bacteria > Clostridia > Sarcina)
The steps and any description are KEGG's general ones. This genome's genes are matched to them by orthology.
Class: Pathway map

UDP-MurNAc biosynthesis, Fru-6P => UDP-MurNAc (module M00995, complete in this genome):
1) D-Fructose 6-phosphate => D-Glucosamine 6-phosphate. L-Glutamine + D-Fructose 6-phosphate <=> L-Glutamate + D-Glucosamine 6-phosphate (R00768, EC 2.6.1.16). Catalysed by glutamine---fructose-6-phosphate transaminase (isomerizing): glmS (HH195_03055), glmS (HH195_09445).
2) D-Glucosamine 6-phosphate => alpha-D-Glucosamine 1-phosphate. alpha-D-Glucosamine 1-phosphate <=> D-Glucosamine 6-phosphate (R02060, EC 5.4.2.10). Catalysed by phosphoglucosamine mutase: HH195_09450.
3) alpha-D-Glucosamine 1-phosphate => N-Acetyl-alpha-D-glucosamine 1-phosphate. Acetyl-CoA + alpha-D-Glucosamine 1-phosphate <=> CoA + N-Acetyl-alpha-D-glucosamine 1-phosphate (R05332, EC 2.3.1.157). Catalysed by bifunctional UDP-N-acetylglucosamine pyrophosphorylase / glucosamine-1-phosphate N-acetyltransferase: glmU (HH195_10160).
4) N-Acetyl-alpha-D-glucosamine 1-phosphate => UDP-N-acetyl-alpha-D-glucosamine. UTP + N-Acetyl-alpha-D-glucosamine 1-phosphate <=> Diphosphate + UDP-N-acetyl-alpha-D-glucosamine (R00416, EC 2.7.7.23). Catalysed by bifunctional UDP-N-acetylglucosamine pyrophosphorylase / glucosamine-1-phosphate N-acetyltransferase: glmU.
5) UDP-N-acetyl-alpha-D-glucosamine => UDP-N-acetyl-3-(1-carboxyvinyl)-D-glucosamine. Phosphoenolpyruvate + UDP-N-acetyl-alpha-D-glucosamine <=> UDP-N-acetyl-3-(1-carboxyvinyl)-D-glucosamine + Orthophosphate (R00660, EC 2.5.1.7). Catalysed by UDP-N-acetylglucosamine 1-carboxyvinyltransferase: murA (HH195_08845), HH195_11155.
6) UDP-N-acetyl-3-(1-carboxyvinyl)-D-glucosamine => UDP-N-acetylmuramate. UDP-N-acetylmuramate + NAD+ <=> UDP-N-acetyl-3-(1-carboxyvinyl)-D-glucosamine + NADH + H+ (R03191, EC 1.3.1.98). Catalysed by UDP-N-acetylmuramate dehydrogenase: murB (HH195_00875). Alternatively: UDP-N-acetylmuramate + NADP+ <=> UDP-N-acetyl-3-(1-carboxyvinyl)-D-glucosamine + NADPH + H+ (R03192, EC 1.3.1.98). Catalysed by UDP-N-acetylmuramate dehydrogenase: murB.

dTDP-L-Rha biosynthesis, Glc-1P => dTDP-L-Rha (module M00793, complete in this genome):
1) D-Glucose 1-phosphate => dTDP-glucose. dTTP + D-Glucose 1-phosphate <=> Diphosphate + dTDP-glucose (R02328, EC 2.7.7.24). Catalysed by glucose-1-phosphate thymidylyltransferase: rfbA (HH195_01865).
2) dTDP-glucose => dTDP-4-oxo-6-deoxy-D-glucose. dTDP-glucose <=> dTDP-4-oxo-6-deoxy-D-glucose + H2O (R06513, EC 4.2.1.46). Catalysed by dTDP-glucose 4,6-dehydratase: rfbB (HH195_01880).
3) dTDP-4-oxo-6-deoxy-D-glucose <=> dTDP-4-dehydro-beta-L-rhamnose (R06514, EC 5.1.3.13). Catalysed by dTDP-4-dehydrorhamnose 3,5-epimerase: rfbC (HH195_01870).
4) dTDP-4-dehydro-beta-L-rhamnose => dTDP-L-rhamnose. dTDP-L-rhamnose + NADP+ <=> dTDP-4-dehydro-beta-L-rhamnose + NADPH + H+ (R02777, EC 1.1.1.133). Catalysed by dTDP-4-dehydrorhamnose reductase: rfbD (HH195_01875).

UDP-Glc biosynthesis, Glc => UDP-Glc (module M00549, complete in this genome):
1) alpha-D-Glucose => alpha-D-Glucose 6-phosphate. ATP + alpha-D-Glucose <=> ADP + alpha-D-Glucose 6-phosphate (R01786, EC 2.7.1.2). Catalysed by glucokinase: HH195_00600.
2) alpha-D-Glucose 6-phosphate => D-Glucose 1-phosphate. D-Glucose 1-phosphate <=> alpha-D-Glucose 6-phosphate (R00959, EC 5.4.2.2). Catalysed by phosphoglucomutase: HH195_07560.
3) D-Glucose 1-phosphate => UDP-glucose. UTP + D-Glucose 1-phosphate <=> Diphosphate + UDP-glucose (R00289, EC 2.7.7.9). Catalysed by UTP--glucose-1-phosphate uridylyltransferase: galU (HH195_02065), galU (HH195_02125).

UDP-Gal biosynthesis, Gal => UDP-Gal (module M00554, complete in this genome):
1) alpha-D-Galactose => alpha-D-Galactose 1-phosphate. ATP + alpha-D-Galactose <=> ADP + alpha-D-Galactose 1-phosphate (R01092, EC 2.7.1.6). Catalysed by galactokinase: HH195_02620.
2) alpha-D-Galactose 1-phosphate => UDP-alpha-D-galactose. UDP-glucose + alpha-D-Galactose 1-phosphate <=> D-Glucose 1-phosphate + UDP-alpha-D-galactose (R00955, EC 2.7.7.12). Catalysed by UDPglucose--hexose-1-phosphate uridylyltransferase: galT (HH195_02615).

GDP-Man biosynthesis, Fru-6P => GDP-Man (module M01000, partly present):
1) D-Fructose 6-phosphate <=> D-Mannose 6-phosphate. D-Mannose 6-phosphate <=> D-Fructose 6-phosphate (R00772, EC 5.3.1.8). Catalysed by mannose-6-phosphate isomerase: HH195_10940.
2) D-Mannose 6-phosphate => D-Mannose 1-phosphate. Reaction R01818. No gene is listed for this step.
3) D-Mannose 1-phosphate => GDP-mannose. GTP + D-Mannose 1-phosphate <=> Diphosphate + GDP-mannose (R00885, EC 2.7.7.13). Catalysed by mannose-1-phosphate guanylyltransferase: HH195_01855, HH195_09290.

Further reactions:
UDP-glucose => UDP-glucuronate. UDP-glucose + H2O + 2 NAD+ <=> UDP-glucuronate + 2 NADH + 2 H+ (R00286, EC 1.1.1.22). Catalysed by UDPglucose 6-dehydrogenase: HH195_01980.
UDP-N-acetyl-alpha-D-glucosamine <=> UDP-N-acetyl-D-mannosamine (R00420, EC 5.1.3.14). Catalysed by UDP-N-acetylglucosamine 2-epimerase (non-hydrolysing): wecB (HH195_08905).
UDP-glucose <=> UDP-alpha-D-galactose (R00291, EC 5.1.3.2). Catalysed by UDP-glucose 4-epimerase: galE (HH195_00740), galE (HH195_02060).
D-Glucose 1-phosphate => ADP-glucose. ATP + D-Glucose 1-phosphate <=> Diphosphate + ADP-glucose (R00948, EC 2.7.7.27). Catalysed by glucose-1-phosphate adenylyltransferase: HH195_00555, glgD (HH195_00560).
alpha-D-Glucose 6-phosphate <=> D-Fructose 6-phosphate (R13199, EC 5.3.1.9). Catalysed by glucose-6-phosphate isomerase: HH195_09195.
D-Fructose => D-Fructose 6-phosphate. ATP + D-Fructose <=> ADP + D-Fructose 6-phosphate (R00760, EC 2.7.1.4). Catalysed by fructokinase: HH195_03720.

Modules complete in this genome:
UDP-Glc biosynthesis, Glc => UDP-Glc (M00549)
UDP-Gal biosynthesis, Gal => UDP-Gal (M00554)
dTDP-L-Rha biosynthesis, Glc-1P => dTDP-L-Rha (M00793)
UDP-GlcNAc biosynthesis, prokaryotes, Fru-6P => UDP-GlcNAc (M00909)
UDP-MurNAc biosynthesis, Fru-6P => UDP-MurNAc (M00995)
